Pathway: Fatty acid metabolism - Candidatus Moranella endobia PCVAL
KEGG pathway meo01212
Organism: Candidatus Moranella endobia PCVAL (Prokaryotes > Bacteria > Enterobacteria > Moranella)
The steps and any description are KEGG's general ones. This genome's genes are matched to them by orthology.
Only part of this genome's gene assignments is listed here.
Class: Pathway map

[Fatty acid biosynthesis, elongation (module M00083, complete in this genome)]
Step 1: Acetyl-[acyl-carrier protein] + Malonyl-[acyl-carrier protein] => Acetoacetyl-[acp]. Acetyl-[acyl-carrier protein] + Malonyl-[acyl-carrier protein] <=> Acetoacetyl-[acp] + CO2 + Acyl-carrier protein (R04355, EC 2.3.1.41). Catalysed by 3-oxoacyl-[acyl-carrier-protein] synthase I: fabB (MPC_161).
Step 2: Acetoacetyl-[acp] => (3R)-3-Hydroxybutanoyl-[acyl-carrier protein]. (3R)-3-Hydroxybutanoyl-[acyl-carrier protein] + NADP+ <=> Acetoacetyl-[acp] + NADPH + H+ (R04533, EC 1.1.1.100). Catalysed by 3-oxoacyl-[acyl-carrier protein] reductase: fabG (MPC_462).
Step 3: (3R)-3-Hydroxybutanoyl-[acyl-carrier protein] => But-2-enoyl-[acyl-carrier protein]. (3R)-3-Hydroxybutanoyl-[acyl-carrier protein] <=> But-2-enoyl-[acyl-carrier protein] + H2O (R04428, EC 4.2.1.59). Catalysed by 3-hydroxyacyl-[acyl-carrier protein] dehydratase / trans-2-decenoyl-[acyl-carrier protein] isomerase: fabA (MPC_220).
Step 4: But-2-enoyl-[acyl-carrier protein] => Butyryl-[acp]. Butyryl-[acp] + NAD+ <=> But-2-enoyl-[acyl-carrier protein] + NADH + H+ (R04429, EC 1.3.1.9). Catalysed by enoyl-[acyl-carrier protein] reductase I: fabI (MPC_344). Alternatively: Butyryl-[acp] + NADP+ <=> But-2-enoyl-[acyl-carrier protein] + NADPH + H+ (R04430, EC 1.3.1.10). Catalysed by enoyl-[acyl-carrier protein] reductase I: fabI.
Step 5: Butyryl-[acp] + Malonyl-[acyl-carrier protein] => 3-Oxohexanoyl-[acp]. Butyryl-[acp] + Malonyl-[acyl-carrier protein] <=> 3-Oxohexanoyl-[acp] + CO2 + Acyl-carrier protein (R04952, EC 2.3.1.41). Catalysed by 3-oxoacyl-[acyl-carrier-protein] synthase I: fabB.
Step 6: 3-Oxohexanoyl-[acp] => (3R)-3-Hydroxyhexanoyl-[acyl-carrier protein]. (3R)-3-Hydroxyhexanoyl-[acyl-carrier protein] + NADP+ <=> 3-Oxohexanoyl-[acp] + NADPH + H+ (R04953, EC 1.1.1.100). Catalysed by 3-oxoacyl-[acyl-carrier protein] reductase: fabG.
Step 7: (3R)-3-Hydroxyhexanoyl-[acyl-carrier protein] => trans-Hex-2-enoyl-[acp]. (3R)-3-Hydroxyhexanoyl-[acyl-carrier protein] <=> trans-Hex-2-enoyl-[acp] + H2O (R04954, EC 4.2.1.59). Catalysed by 3-hydroxyacyl-[acyl-carrier protein] dehydratase / trans-2-decenoyl-[acyl-carrier protein] isomerase: fabA.
Step 8: trans-Hex-2-enoyl-[acp] => Hexanoyl-[acp]. Hexanoyl-[acp] + NAD+ <=> trans-Hex-2-enoyl-[acp] + NADH + H+ (R04955, EC 1.3.1.9). Catalysed by enoyl-[acyl-carrier protein] reductase I: fabI. Alternatively: Hexanoyl-[acp] + NADP+ <=> trans-Hex-2-enoyl-[acp] + NADPH + H+ (R04956, EC 1.3.1.10). Catalysed by enoyl-[acyl-carrier protein] reductase I: fabI.
Step 9: Hexanoyl-[acp] + Malonyl-[acyl-carrier protein] => 3-Oxooctanoyl-[acp]. Hexanoyl-[acp] + Malonyl-[acyl-carrier protein] <=> 3-Oxooctanoyl-[acp] + CO2 + Acyl-carrier protein (R04957, EC 2.3.1.41). Catalysed by 3-oxoacyl-[acyl-carrier-protein] synthase I: fabB.
Step 10: 3-Oxooctanoyl-[acp] => (3R)-3-Hydroxyoctanoyl-[acyl-carrier protein]. (3R)-3-Hydroxyoctanoyl-[acyl-carrier protein] + NADP+ <=> 3-Oxooctanoyl-[acp] + NADPH + H+ (R04536, EC 1.1.1.100). Catalysed by 3-oxoacyl-[acyl-carrier protein] reductase: fabG.
Step 11: (3R)-3-Hydroxyoctanoyl-[acyl-carrier protein] => trans-Oct-2-enoyl-[acp]. (3R)-3-Hydroxyoctanoyl-[acyl-carrier protein] <=> trans-Oct-2-enoyl-[acp] + H2O (R04537, EC 4.2.1.59). Catalysed by 3-hydroxyacyl-[acyl-carrier protein] dehydratase / trans-2-decenoyl-[acyl-carrier protein] isomerase: fabA.
Step 12: trans-Oct-2-enoyl-[acp] => Octanoyl-[acp]. Octanoyl-[acp] + NAD+ <=> trans-Oct-2-enoyl-[acp] + NADH + H+ (R04958, EC 1.3.1.9). Catalysed by enoyl-[acyl-carrier protein] reductase I: fabI. Alternatively: Octanoyl-[acp] + NADP+ <=> trans-Oct-2-enoyl-[acp] + NADPH + H+ (R04959, EC 1.3.1.10). Catalysed by enoyl-[acyl-carrier protein] reductase I: fabI.
Step 13: Octanoyl-[acp] + Malonyl-[acyl-carrier protein] => 3-Oxodecanoyl-[acp]. Octanoyl-[acp] + Malonyl-[acyl-carrier protein] <=> 3-Oxodecanoyl-[acp] + CO2 + Acyl-carrier protein (R04960, EC 2.3.1.41). Catalysed by 3-oxoacyl-[acyl-carrier-protein] synthase I: fabB.
Step 14: 3-Oxodecanoyl-[acp] => (3R)-3-Hydroxydecanoyl-[acyl-carrier protein]. (3R)-3-Hydroxydecanoyl-[acyl-carrier protein] + NADP+ <=> 3-Oxodecanoyl-[acp] + NADPH (R04534, EC 1.1.1.100). Catalysed by 3-oxoacyl-[acyl-carrier protein] reductase: fabG.
Step 15: (3R)-3-Hydroxydecanoyl-[acyl-carrier protein] => trans-Dec-2-enoyl-[acp]. (3R)-3-Hydroxydecanoyl-[acyl-carrier protein] <=> trans-Dec-2-enoyl-[acp] + H2O (R04535, EC 4.2.1.59). Catalysed by 3-hydroxyacyl-[acyl-carrier protein] dehydratase / trans-2-decenoyl-[acyl-carrier protein] isomerase: fabA.
Step 16: trans-Dec-2-enoyl-[acp] => Decanoyl-[acp]. Decanoyl-[acp] + NAD+ <=> trans-Dec-2-enoyl-[acp] + NADH + H+ (R04961, EC 1.3.1.9). Catalysed by enoyl-[acyl-carrier protein] reductase I: fabI. Alternatively: Decanoyl-[acp] + NADP+ <=> trans-Dec-2-enoyl-[acp] + NADPH + H+ (R04962, EC 1.3.1.10). Catalysed by enoyl-[acyl-carrier protein] reductase I: fabI.
Step 17: Decanoyl-[acp] + Malonyl-[acyl-carrier protein] => 3-Oxododecanoyl-[acp]. Decanoyl-[acp] + Malonyl-[acyl-carrier protein] <=> 3-Oxododecanoyl-[acp] + CO2 + Acyl-carrier protein (R04963, EC 2.3.1.41). Catalysed by 3-oxoacyl-[acyl-carrier-protein] synthase I: fabB.
Step 18: 3-Oxododecanoyl-[acp] => (3R)-3-Hydroxydodecanoyl-[acyl-carrier protein]. (3R)-3-Hydroxydodecanoyl-[acyl-carrier protein] + NADP+ <=> 3-Oxododecanoyl-[acp] + NADPH + H+ (R04964, EC 1.1.1.100). Catalysed by 3-oxoacyl-[acyl-carrier protein] reductase: fabG.
Step 19: (3R)-3-Hydroxydodecanoyl-[acyl-carrier protein] => trans-Dodec-2-enoyl-[acp]. (3R)-3-Hydroxydodecanoyl-[acyl-carrier protein] <=> trans-Dodec-2-enoyl-[acp] + H2O (R04965, EC 4.2.1.59). Catalysed by 3-hydroxyacyl-[acyl-carrier protein] dehydratase / trans-2-decenoyl-[acyl-carrier protein] isomerase: fabA.
Step 20: trans-Dodec-2-enoyl-[acp] => Dodecanoyl-[acyl-carrier protein]. Dodecanoyl-[acyl-carrier protein] + NAD+ <=> trans-Dodec-2-enoyl-[acp] + NADH + H+ (R04724, EC 1.3.1.9). Catalysed by enoyl-[acyl-carrier protein] reductase I: fabI. Alternatively: Dodecanoyl-[acyl-carrier protein] + NADP+ <=> trans-Dodec-2-enoyl-[acp] + NADPH + H+ (R04725, EC 1.3.1.10). Catalysed by enoyl-[acyl-carrier protein] reductase I: fabI.
Step 21: Dodecanoyl-[acyl-carrier protein] + Malonyl-[acyl-carrier protein] => 3-Oxotetradecanoyl-[acp]. Dodecanoyl-[acyl-carrier protein] + Malonyl-[acyl-carrier protein] <=> 3-Oxotetradecanoyl-[acp] + CO2 + Acyl-carrier protein (R04726, EC 2.3.1.41). Catalysed by 3-oxoacyl-[acyl-carrier-protein] synthase I: fabB.
Step 22: 3-Oxotetradecanoyl-[acp] => (3R)-3-Hydroxytetradecanoyl-[acyl-carrier protein]. (3R)-3-Hydroxytetradecanoyl-[acyl-carrier protein] + NADP+ <=> 3-Oxotetradecanoyl-[acp] + NADPH + H+ (R04566, EC 1.1.1.100). Catalysed by 3-oxoacyl-[acyl-carrier protein] reductase: fabG.
Step 23: (3R)-3-Hydroxytetradecanoyl-[acyl-carrier protein] => trans-Tetradec-2-enoyl-[acp]. (3R)-3-Hydroxytetradecanoyl-[acyl-carrier protein] <=> trans-Tetradec-2-enoyl-[acp] + H2O (R04568, EC 4.2.1.59). Catalysed by 3-hydroxyacyl-[acyl-carrier protein] dehydratase / trans-2-decenoyl-[acyl-carrier protein] isomerase: fabA.
Step 24: trans-Tetradec-2-enoyl-[acp] => Tetradecanoyl-[acp]. Tetradecanoyl-[acp] + NAD+ <=> trans-Tetradec-2-enoyl-[acp] + NADH + H+ (R04966, EC 1.3.1.9). Catalysed by enoyl-[acyl-carrier protein] reductase I: fabI. Alternatively: Tetradecanoyl-[acp] + NADP+ <=> trans-Tetradec-2-enoyl-[acp] + NADPH + H+ (R04967, EC 1.3.1.10). Catalysed by enoyl-[acyl-carrier protein] reductase I: fabI.
Step 25: Tetradecanoyl-[acp] + Malonyl-[acyl-carrier protein] => 3-Oxohexadecanoyl-[acp]. Tetradecanoyl-[acp] + Malonyl-[acyl-carrier protein] <=> 3-Oxohexadecanoyl-[acp] + CO2 + Acyl-carrier protein (R04968, EC 2.3.1.41). Catalysed by 3-oxoacyl-[acyl-carrier-protein] synthase I: fabB.
Step 26: 3-Oxohexadecanoyl-[acp] => (3R)-3-Hydroxypalmitoyl-[acyl-carrier protein]. (3R)-3-Hydroxypalmitoyl-[acyl-carrier protein] + NADP+ <=> 3-Oxohexadecanoyl-[acp] + NADPH + H+ (R04543, EC 1.1.1.100). Catalysed by 3-oxoacyl-[acyl-carrier protein] reductase: fabG.
Step 27: (3R)-3-Hydroxypalmitoyl-[acyl-carrier protein] => trans-Hexadec-2-enoyl-[acp]. (3R)-3-Hydroxypalmitoyl-[acyl-carrier protein] <=> trans-Hexadec-2-enoyl-[acp] + H2O (R04544, EC 4.2.1.59). Catalysed by 3-hydroxyacyl-[acyl-carrier protein] dehydratase / trans-2-decenoyl-[acyl-carrier protein] isomerase: fabA.
Step 28: trans-Hexadec-2-enoyl-[acp] => Hexadecanoyl-[acp]. Hexadecanoyl-[acp] + NAD+ <=> trans-Hexadec-2-enoyl-[acp] + NADH + H+ (R04969, EC 1.3.1.9). Catalysed by enoyl-[acyl-carrier protein] reductase I: fabI. Alternatively: Hexadecanoyl-[acp] + NADP+ <=> trans-Hexadec-2-enoyl-[acp] + NADPH + H+ (R04970, EC 1.3.1.10). Catalysed by enoyl-[acyl-carrier protein] reductase I: fabI.

[Fatty acid biosynthesis, initiation (module M00082, partly present)]
Step 1: Acetyl-CoA => Malonyl-CoA. ATP + Acetyl-CoA + HCO3- <=> ADP + Orthophosphate + Malonyl-CoA (R00742, EC 6.4.1.2). Catalysed by acetyl-CoA carboxylase, biotin carboxylase subunit: accC (MPC_068); acetyl-CoA carboxylase carboxyl transferase subunit alpha: accA (MPC_174); acetyl-CoA carboxylase carboxyl transferase subunit beta: accD (MPC_450); acetyl-CoA carboxylase biotin carboxyl carrier protein: accB (MPC_067).
Step 2: Malonyl-CoA => Malonyl-[acyl-carrier protein]. Malonyl-CoA + Acyl-carrier protein <=> CoA + Malonyl-[acyl-carrier protein] (R01626, EC 2.3.1.39). Catalysed by [acyl-carrier-protein] S-malonyltransferase: fabD (MPC_463).
Step 3: From the substrate of step 1: Acetyl-CoA => Acetyl-[acyl-carrier protein]. Reaction R01624.
Step 4: Acetyl-[acyl-carrier protein] + Malonyl-[acyl-carrier protein] => Acetoacetyl-[acp]. Reaction R04355 (fabB), as in step 1 of module M00083.

[Further reactions]
Hexadecanoyl-[acp] => 3-Oxostearoyl-[acp]. Hexadecanoyl-[acp] + Malonyl-[acyl-carrier protein] <=> 3-Oxostearoyl-[acp] + Acyl-carrier protein + CO2 (R07762, EC 2.3.1.41). Catalysed by 3-oxoacyl-[acyl-carrier-protein] synthase I: fabB.
3-Oxostearoyl-[acp] => (3R)-3-Hydroxyoctadecanoyl-[acyl-carrier protein]. 3-Oxostearoyl-[acp] + NADPH + H+ <=> (3R)-3-Hydroxyoctadecanoyl-[acyl-carrier protein] + NADP+ (R07763, EC 1.1.1.100). Catalysed by 3-oxoacyl-[acyl-carrier protein] reductase: fabG.
(2E)-Octadecenoyl-[acp] => Octadecanoyl-[acyl-carrier protein]. (2E)-Octadecenoyl-[acp] + NADH + H+ <=> Octadecanoyl-[acyl-carrier protein] + NAD+ (R07765, EC 1.3.1.9). Catalysed by enoyl-[acyl-carrier protein] reductase I: fabI.

[Modules complete in this genome]
Fatty acid biosynthesis, elongation (M00083)
